Path2Models BMID000000140434: Biosynthesis of siderophore group nonribosomal peptides
Organism: Pseudomonas fluorescens (strain SBW25)
3 reactions and 4 genes.
The model assigns no subsystems; reactions are grouped by the KEGG pathway of their KEGG reaction, so a group may be only a fragment of its pathway. Arrows are two-way because the pipeline did not curate directions.

1. 2,3-dihydro-2,3-dihydroxybenzoate:NAD+ oxidoreductase (MNXR1542_i), EC 1.3.1.28
   H(+) + NADH(2-) + 2,3-dihydroxybenzoate ⇌ 2,3-dihydroxy-2,3-dihydrobenzoate + NAD(+)  (intracellular)

2. Isochorismate pyruvate-hydrolase (MNXR3071_i), EC 3.3.2.1
   H2O + isochorismate(2-) ⇌ 2,3-dihydroxy-2,3-dihydrobenzoate + pyruvate  (intracellular)
   Genes: MetaCyc_GBYM_2411_MONOMER or MetaCyc_GBYM_3095_MONOMER or MetaCyc_GBYM_3300_MONOMER or MetaCyc_GBYM_3927_MONOMER

3. chorismate hydroxymutase (MNXR3070_i), EC 5.4.4.2, 5.4.99.6
   chorismate(2-) ⇌ isochorismate(2-)  (intracellular)